A KEGG organism pathway
Organism: Aeromonas hydrophila AH10 (Prokaryotes > Bacteria > other Gammaproteobacteria > Aeromonas)
Derived from the reference map by orthology, which does not show that the pathway is active here.

Reaction sequence 1:
(1) 5-Phospho-alpha-D-ribose 1-diphosphate <=> 1-(5-Phospho-D-ribosyl)-ATP. 1-(5-Phospho-D-ribosyl)-ATP + Diphosphate <=> ATP + 5-Phospho-alpha-D-ribose 1-diphosphate (R01071, EC 2.4.2.17). Catalysed by ATP phosphoribosyltransferase: hisG (VU14_10365).
(2) 1-(5-Phospho-D-ribosyl)-ATP => Phosphoribosyl-AMP. 1-(5-Phospho-D-ribosyl)-ATP + H2O <=> Phosphoribosyl-AMP + Diphosphate (R04035, EC 3.6.1.31). Catalysed by phosphoribosyl-AMP cyclohydrolase / phosphoribosyl-ATP pyrophosphohydrolase: VU14_10315.
(3) Phosphoribosyl-AMP => 5-(5-Phospho-D-ribosylaminoformimino)-1-(5-phosphoribosyl)-imidazole-4-carboxamide. Phosphoribosyl-AMP + H2O <=> 5-(5-Phospho-D-ribosylaminoformimino)-1-(5-phosphoribosyl)-imidazole-4-carboxamide (R04037, EC 3.5.4.19). Catalysed by phosphoribosyl-AMP cyclohydrolase / phosphoribosyl-ATP pyrophosphohydrolase: VU14_10315.
(4) 5-(5-Phospho-D-ribosylaminoformimino)-1-(5-phosphoribosyl)-imidazole-4-carboxamide <=> N-(5'-Phospho-D-1'-ribulosylformimino)-5-amino-1-(5''-phospho-D-ribosyl)-4-imidazolecarboxamide (R04640, EC 5.3.1.16). Catalysed by phosphoribosylformimino-5-aminoimidazole carboxamide ribotide isomerase: VU14_10340.
(5) N-(5'-Phospho-D-1'-ribulosylformimino)-5-amino-1-(5''-phospho-D-ribosyl)-4-imidazolecarboxamide => D-erythro-1-(Imidazol-4-yl)glycerol 3-phosphate. N-(5'-Phospho-D-1'-ribulosylformimino)-5-amino-1-(5''-phospho-D-ribosyl)-4-imidazolecarboxamide + L-Glutamine <=> D-erythro-1-(Imidazol-4-yl)glycerol 3-phosphate + 1-(5'-Phosphoribosyl)-5-amino-4-imidazolecarboxamide + L-Glutamate (R04558, EC 4.3.2.10). Catalysed by imidazole glycerol-phosphate synthase subunit HisF: VU14_10320; imidazole glycerol-phosphate synthase subunit HisH: VU14_10345.
(6) D-erythro-1-(Imidazol-4-yl)glycerol 3-phosphate => 3-(Imidazol-4-yl)-2-oxopropyl phosphate. D-erythro-1-(Imidazol-4-yl)glycerol 3-phosphate <=> 3-(Imidazol-4-yl)-2-oxopropyl phosphate + H2O (R03457, EC 4.2.1.19). Catalysed by imidazoleglycerol-phosphate dehydratase / histidinol-phosphatase: VU14_10350.
(7) 3-(Imidazol-4-yl)-2-oxopropyl phosphate <=> L-Histidinol phosphate. L-Histidinol phosphate + 2-Oxoglutarate <=> 3-(Imidazol-4-yl)-2-oxopropyl phosphate + L-Glutamate (R03243, EC 2.6.1.9). Catalysed by histidinol-phosphate aminotransferase: VU14_10355.
(8) L-Histidinol phosphate => L-Histidinol. L-Histidinol phosphate + H2O <=> L-Histidinol + Orthophosphate (R03013, EC 3.1.3.15). Catalysed by imidazoleglycerol-phosphate dehydratase / histidinol-phosphatase: VU14_10350; histidinol-phosphatase: VU14_01715.
(9) L-Histidinol => L-Histidinal. L-Histidinol + NAD+ <=> L-Histidinal + NADH + H+ (R03012, EC 1.1.1.23). Catalysed by histidinol dehydrogenase: hisD (VU14_10360).
(10) L-Histidinal => L-Histidine. L-Histidinal + H2O + NAD+ <=> L-Histidine + NADH + H+ (R01163, EC 1.1.1.23). Catalysed by histidinol dehydrogenase: hisD.

Reaction sequence 2 (genes listed for only part of it):
(1) L-Histidine => Urocanate. L-Histidine <=> Urocanate + Ammonia (R01168, EC 4.3.1.3). Catalysed by histidine ammonia-lyase: VU14_04710, VU14_20595.
(2) Urocanate => 4-Imidazolone-5-propanoate. 4-Imidazolone-5-propanoate <=> Urocanate + H2O (R02914, EC 4.2.1.49). Catalysed by urocanate hydratase: VU14_20600.
(3) 4-Imidazolone-5-propanoate => N-Formimino-L-glutamate. 4-Imidazolone-5-propanoate + H2O <=> N-Formimino-L-glutamate (R02288, EC 3.5.2.7). Catalysed by imidazolonepropionase: VU14_20610.
(4) N-Formimino-L-glutamate => N-Formyl-L-glutamate. Reaction R02286. No gene is listed for this step.
(5) N-Formyl-L-glutamate => L-Glutamate. Reaction R00525. No gene is listed for this step.
- Alternative to steps 4-5: N-Formimino-L-glutamate => L-Glutamate. N-Formimino-L-glutamate + H2O <=> L-Glutamate + Formamide (R02285, EC 3.5.3.8). Catalysed by formiminoglutamase: VU14_20605.

Further reactions:
- L-Glutamate + L-Cysteine => gamma-L-Glutamyl-L-cysteine. ATP + L-Glutamate + L-Cysteine <=> ADP + Orthophosphate + gamma-L-Glutamyl-L-cysteine (R00894, EC 6.3.2.2). Catalysed by glutamate---cysteine ligase: VU14_18900.
- L-Histidine => Histamine. L-Histidine <=> Histamine + CO2 (R01167, EC 4.1.1.22). Catalysed by histidine decarboxylase: VU14_00745.

This pathway is Histidine metabolism - Aeromonas hydrophila AH10.
KEGG pathway ahi00340
Class: Metabolism > Amino acid metabolism

Modules complete in this genome:
- Histidine biosynthesis, PRPP => histidine (M00026)
- Histidine degradation, histidine => N-formiminoglutamate => glutamate (M00045)
